KBase model GCF_000194135.1: Glycine, serine and threonine metabolism
Organism: Hippea maritima DSM 10411
14 reactions and 10 genes.
The model file names no subsystems; reactions are grouped by the subsystem or pathway that their identifiers have in BiGG, VMH, KEGG or MetaCyc, so a group may be only a fragment of its pathway.

reaction | equation | compartment | EC | gene rule | PMID
rxn06493_c0: dihydrolipoylprotein:NAD+ oxidoreductase | NAD + Dihydrolipolprotein <-> NADH + H+ + Lipoylprotein | cytosol | 1.8.1.4 | HIPMA_RS01995 | -
rxn00337_c0: ATP:L-aspartate 4-phosphotransferase | ATP + L-Aspartate <-> ADP + 4-Phospho-L-aspartate | cytosol | 2.7.2.4 | HIPMA_RS00155 | -
rxn01643_c0: L-Aspartate-4-semialdehyde:NADP+ oxidoreductase (phosphorylating) | NADPH + H+ + 4-Phospho-L-aspartate -> NADP + Phosphate + L-Aspartate4-semialdehyde | cytosol | 1.2.1.11 | HIPMA_RS05730 | -
rxn01301_c0: L-Homoserine:NAD+ oxidoreductase | NAD + L-Homoserine <-> NADH + H+ + L-Aspartate4-semialdehyde | cytosol | 1.1.1.3 | HIPMA_RS04440 | -
rxn01302_c0: L-Homoserine:NADP+ oxidoreductase | NADP + L-Homoserine <-> NADPH + H+ + L-Aspartate4-semialdehyde | cytosol | 1.1.1.3 | HIPMA_RS04440 | -
rxn00692_c0: 5,10-Methylenetetrahydrofolate:glycine hydroxymethyltransferase | H2O + Glycine + 5-10-Methylenetetrahydrofolate <-> L-Serine + Tetrahydrofolate | cytosol | 2.1.2.1 | HIPMA_RS06740 | -
rxn01964_c0: L-serine hydro-lyase [adding 1-C-(indol-3-yl)glycerol 3-phosphate; L-tryptophan and glyceraldehyde-3-phosphate-forming] | L-Serine + Indoleglycerol phosphate -> H2O + L-Tryptophan + Glyceraldehyde3-phosphate | cytosol | 4.2.1.20 | HIPMA_RS08105 and HIPMA_RS08110 | -
rxn01101_c0: 3-Phospho-D-glycerate:NAD+ 2-oxidoreductase | NAD + 3-Phosphoglycerate <-> NADH + H+ + 3-Phosphonooxypyruvate | cytosol | 1.1.1.95 | HIPMA_RS08465 | -
rxn01300_c0: ATP:L-homoserine O-phosphotransferase | ATP + L-Homoserine -> ADP + H+ + O-Phospho-L-homoserine | cytosol | 2.7.1.39 | - | -
rxn01069_c0: O-phospho-L-homoserine phosphate-lyase (adding water;L-threonine-forming) | H2O + O-Phospho-L-homoserine -> Phosphate + L-Threonine | cytosol | 4.2.3.1, 4.2.99.2 | HIPMA_RS05430 | -
rxn00737_c0: L-threonine ammonia-lyase (2-oxobutanoate-forming) | L-Threonine -> NH3 + 2-Oxobutyrate | cytosol | 4.3.1.19 | HIPMA_RS06160 | -
rxn01013_c0: D-Glycerate:NADP+ 2-oxidoreductase | NADP + Glycerate -> NADPH + H+ + Hydroxypyruvate | cytosol | 1.1.1.79, 1.1.1.81 | - | -
rxn00422_c0: L-Serine:pyruvate aminotransferase | L-Alanine + Hydroxypyruvate -> Pyruvate + L-Serine | cytosol | 2.6.1.51 | - | -
rxn00165_c0: L-serine ammonia-lyase | NH3 + Pyruvate -> L-Serine | cytosol | 4.2.1.13, 4.3.1.17, 4.3.1.19 | - | -

Genes: HIPMA_RS01995, HIPMA_RS00155, HIPMA_RS06740, HIPMA_RS04440, HIPMA_RS05730, HIPMA_RS06160, HIPMA_RS05430, HIPMA_RS08465, HIPMA_RS08105, HIPMA_RS08110